Generic genome-scale metabolic model of Homo sapiens (saracardoso/Metabolic_Models): Phosphatidylinositol phosphate metabolism
Organism: Homo sapiens
8 reactions and 9 genes.

1. Phosphatidylinositol-3,4-Bisphosphate 4-Phosphatase, EC 3.1.3.66
   H2O + phosphatidylinositol-4,5-bisphosphate <=> 1-phosphatidyl-1D-myo-inositol-5-phosphate + Pi  (nucleus)
   Evidence: PMID 11756679, 7556092, 7567999, 9295334, 9356448

2. Phosphatidylinositol-3,4,5-Trisphosphate 3-Phosphatase, EC 3.1.3.67
   1-phosphatidyl-1D-myo-inositol-5-phosphate + H2O => PI pool + Pi  (nucleus)
   Evidence: PMID 7556092, 9367831

3. Phospholipase D, EC 3.1.4.4
   H2O + PI pool => H+ + inositol + phosphatidate-LD-PI pool  (cytosol)
   Genes: PLD2
   Evidence: PMID 3135804

4. Phospholipase D, EC 3.1.4.4
   H2O + PI pool => H+ + inositol + phosphatidate-LD-PI pool  (endoplasmic reticulum)
   Genes: PLD1
   Evidence: PMID 3135804

5. Phosphatidylinositol-3,4-Bisphosphate 4-Phosphatase, EC 3.1.3.66
   H2O + phosphatidylinositol-4,5-bisphosphate <=> Pi + 1-phosphatidyl-1D-myo-inositol-5-phosphate  (mitochondria)
   Genes: OXSM
   Evidence: PMID 11756679, 7556092, 7567999, 9295334, 9356448

6. 1-Phosphatidylinositol 4-Kinase, EC 2.7.1.67
   ATP + 1-phosphatidyl-1D-myo-inositol-5-phosphate => ADP + H+ + phosphatidylinositol-4,5-bisphosphate  (mitochondria)
   Genes: PI4KB or PI4KA
   Evidence: PMID 10358929, 11493657, 7961848, 9211928

7. 1-Phosphatidylinositol-4-Phosphate 5-Kinase, EC 2.7.1.68
   ATP + phosphatidylinositol-3,5-bisphosphate => ADP + H+ + phosphatidylinositol-3,4,5-trisphosphate  (endoplasmic reticulum)
   Genes: PIP4K2A or PIP4K2C or PIP4K2B
   Evidence: PMID 10231032, 10358929, 11493657, 9211928

8. Phosphatidylinositol-3,4,5-Trisphosphate 3-Phosphatase, EC 3.1.3.67
   H2O + phosphatidylinositol-3,4,5-trisphosphate <=> phosphatidylinositol-3,5-bisphosphate + Pi  (endoplasmic reticulum)
   Genes: TPTE2
   Evidence: PMID 7556092

Genes: OXSM, PIP4K2A, PIP4K2C, PIP4K2B, PI4KB, PI4KA, TPTE2, PLD2, PLD1